Methionine and cysteine metabolism in Bacteroides stercoris ATCC 43183
Subsystem of AGORA2 Bacteroides stercoris ATCC 43183, a genome-scale metabolic model of Bacteroides stercoris ATCC 43183, version 2.01. It holds 16 reactions and 22 genes.

1. S-adenosylhomocysteine nucleosidase reversible, EC 3.2.2.9
   S-Adenosyl-L-homocysteine + H2O <-> Adenine + S-Ribosyl-L-homocysteine  (cytosol)
   Genes: 449673.7.peg.1405 or 449673.7.peg.1950

2. S-ribosylhomocysteine cleavage enzyme, EC 4.4.1.21
   S-Ribosyl-L-homocysteine -> 4,5-dihydroxy-2,3-pentanedione + L-homocysteine  (cytosol)
   Genes: 449673.7.peg.1949

3. O-Acetyl-L-homoserine acetate-lyase, EC 2.5.1.49
   O-Acetyl-L-homoserine + Reduced thioredoxin + thiosulfate(2-) <-> Acetate + H+ + L-homocysteine + Sulfite + Oxidized thioredoxin  (cytosol)
   Genes: 449673.7.peg.1486 or 449673.7.peg.2693

4. cysteine synthase (Thiosulfate), EC 2.5.1.47
   O-Acetyl-L-serine + Reduced thioredoxin + thiosulfate(2-) <-> Acetate + L-cysteine + H+ + Sulfite + Oxidized thioredoxin  (cytosol)
   Genes: 449673.7.peg.1312 or 449673.7.peg.2009

5. L-methionine-S-oxide reductase, reversible, EC 1.8.4.13, 1.8.4.14
   L-Methionine Sulfoxide + Reduced thioredoxin <-> H2O + L-methionine + Oxidized thioredoxin  (cytosol)
   Genes: 449673.7.peg.2684

6. Methionine Adenosyltransferase, EC 2.5.1.6
   ATP + H2O + L-methionine -> S-Adenosyl-L-methionine + phosphate + Diphosphate  (cytosol)
   Genes: 449673.7.peg.2032

7. Cystathionine Beta-Synthase, EC 4.2.1.22
   L-homocysteine + L-serine -> L-cystathionine + H2O  (cytosol)
   Genes: 449673.7.1312_5.peg or 449673.7.2009_5.peg

8. Cystathionine G-Lyase, EC 4.4.1.1
   L-cystathionine + H2O -> 2-Oxobutanoate + L-cysteine + Ammonium  (cytosol)

9. cystathionine b-lyase, EC 4.4.1.8
   L-cystathionine + H2O -> L-homocysteine + Ammonium + Pyruvate  (cytosol)
   Genes: 449673.7.3207_12.peg

10. Methionine Synthase, EC 2.1.1.13
   5-Methyltetrahydrofolate + L-homocysteine -> H+ + L-methionine + 5,6,7,8-Tetrahydrofolate  (cytosol)
   Genes: 449673.7.1501.peg or 449673.7.1560.peg

11. O-acetylhomoserine (thiol)-lyase, EC 2.5.1.49
   O-Acetyl-L-homoserine + Hydrogen sulfide -> Acetate + H+ + L-homocysteine  (cytosol)
   Genes: 449673.7.1486.peg or 449673.7.2693.peg

12. homoserine O-succinyltransferase, EC 2.3.1.46
   L-homoserine + Succinyl-CoA -> CoA + O-Succinyl-L-homoserine  (cytosol)
   Genes: 449673.7.318.peg

13. O-succinylhomoserine lyase (H2S), irreversible, EC 4.2.99.9
   Hydrogen sulfide + O-Succinyl-L-homoserine -> H+ + L-homocysteine + Succinate  (cytosol)
   Genes: 449673.7.peg.1486 or 449673.7.peg.2693

14. Serine acetyltransferase (EC 2.3.1.30)
   Acetyl-CoA + L-serine -> O-Acetyl-L-serine + CoA  (cytosol)
   Genes: 449673.7.1122_3.peg or 449673.7.1396_4.peg or 449673.7.2010_1.peg or 449673.7.2626_4.peg

15. cysteine synthase, EC 2.5.1.47
   O-Acetyl-L-serine + Hydrogen sulfide -> Acetate + L-cysteine + H+  (cytosol)
   Genes: 449673.7.1312_5.peg or 449673.7.2009_5.peg

16. L-Serine Ammonia-Lyase Ec:4.3.1.17
   L-serine -> Ammonium + Pyruvate  (cytosol)
   Genes: 449673.7.peg.153